Pathway: Amino sugar and nucleotide sugar metabolism - Bacillus subtilis subsp. natto BEST195
KEGG pathway bso00520
Organism: Bacillus subtilis subsp. natto BEST195 (Prokaryotes > Bacteria > Bacilli > Bacillus)
Projected from a reference pathway through KEGG orthologs, so not all of it need apply to this organism.
Class: Metabolism > Glycan biosynthesis and metabolism

UDP-MurNAc biosynthesis, Fru-6P => UDP-MurNAc (module M00995, complete in this genome)
(1) D-Fructose 6-phosphate => D-Glucosamine 6-phosphate. L-Glutamine + D-Fructose 6-phosphate <=> L-Glutamate + D-Glucosamine 6-phosphate (R00768, EC 2.6.1.16). Catalysed by glutamine---fructose-6-phosphate transaminase (isomerizing): glmS (BSNT_06488).
(2) D-Glucosamine 6-phosphate <=> alpha-D-Glucosamine 1-phosphate. alpha-D-Glucosamine 1-phosphate <=> D-Glucosamine 6-phosphate (R02060, EC 5.4.2.10). Catalysed by phosphoglucosamine mutase: ybbT (BSNT_06487).
(3) alpha-D-Glucosamine 1-phosphate => N-Acetyl-alpha-D-glucosamine 1-phosphate. Acetyl-CoA + alpha-D-Glucosamine 1-phosphate <=> CoA + N-Acetyl-alpha-D-glucosamine 1-phosphate (R05332, EC 2.3.1.157). Catalysed by bifunctional UDP-N-acetylglucosamine pyrophosphorylase / glucosamine-1-phosphate N-acetyltransferase: gcaD (BSNT_00087).
(4) N-Acetyl-alpha-D-glucosamine 1-phosphate => UDP-N-acetyl-alpha-D-glucosamine. UTP + N-Acetyl-alpha-D-glucosamine 1-phosphate <=> Diphosphate + UDP-N-acetyl-alpha-D-glucosamine (R00416, EC 2.7.7.23). Catalysed by bifunctional UDP-N-acetylglucosamine pyrophosphorylase / glucosamine-1-phosphate N-acetyltransferase: gcaD.
(5) UDP-N-acetyl-alpha-D-glucosamine => UDP-N-acetyl-3-(1-carboxyvinyl)-D-glucosamine. Phosphoenolpyruvate + UDP-N-acetyl-alpha-D-glucosamine <=> UDP-N-acetyl-3-(1-carboxyvinyl)-D-glucosamine + Orthophosphate (R00660, EC 2.5.1.7). Catalysed by UDP-N-acetylglucosamine 1-carboxyvinyltransferase: murAA (BSNT_10329), murAB (BSNT_10365).
(6) UDP-N-acetyl-3-(1-carboxyvinyl)-D-glucosamine => UDP-N-acetylmuramate. UDP-N-acetylmuramate + NAD+ <=> UDP-N-acetyl-3-(1-carboxyvinyl)-D-glucosamine + NADH + H+ (R03191, EC 1.3.1.98). Catalysed by UDP-N-acetylmuramate dehydrogenase: murB (BSNT_08034). Alternatively: UDP-N-acetylmuramate + NADP+ <=> UDP-N-acetyl-3-(1-carboxyvinyl)-D-glucosamine + NADPH + H+ (R03192, EC 1.3.1.98). Catalysed by UDP-N-acetylmuramate dehydrogenase: murB.

UDP-Glc biosynthesis, Glc => UDP-Glc (module M00549, complete in this genome)
(1) alpha-D-Glucose => alpha-D-Glucose 6-phosphate. ATP + alpha-D-Glucose <=> ADP + alpha-D-Glucose 6-phosphate (R01786, EC 2.7.1.2). Catalysed by glucokinase: glcK (BSNT_08927).
(2) alpha-D-Glucose 6-phosphate <=> D-Glucose 1-phosphate. D-Glucose 1-phosphate <=> alpha-D-Glucose 6-phosphate (R00959, EC 5.4.2.2). Catalysed by phosphoglucomutase: yhxB (BSNT_07363).
(3) D-Glucose 1-phosphate <=> UDP-glucose. UTP + D-Glucose 1-phosphate <=> Diphosphate + UDP-glucose (R00289, EC 2.7.7.9). Catalysed by UTP--glucose-1-phosphate uridylyltransferase: yngB (BSNT_08405), ytdA (BSNT_09508), gtaB (BSNT_10208).

UDP-Gal biosynthesis, Gal => UDP-Gal (module M00554, complete in this genome)
(1) alpha-D-Galactose => alpha-D-Galactose 1-phosphate. ATP + alpha-D-Galactose <=> ADP + alpha-D-Galactose 1-phosphate (R01092, EC 2.7.1.6). Catalysed by galactokinase: galK (BSNT_10479).
(2) alpha-D-Galactose 1-phosphate <=> UDP-alpha-D-galactose. UDP-glucose + alpha-D-Galactose 1-phosphate <=> D-Glucose 1-phosphate + UDP-alpha-D-galactose (R00955, EC 2.7.7.12). Catalysed by UDPglucose--hexose-1-phosphate uridylyltransferase: galT (BSNT_10478).

Further reactions
- UDP-glucose => UDP-glucuronate. UDP-glucose + H2O + 2 NAD+ <=> UDP-glucuronate + 2 NADH + 2 H+ (R00286, EC 1.1.1.22). Catalysed by UDPglucose 6-dehydrogenase: ytcA (BSNT_09509), tuaD (BSNT_10192), ywqF (BSNT_10270).
- D-Fructose 6-phosphate <=> D-Mannose 6-phosphate. D-Mannose 6-phosphate <=> D-Fructose 6-phosphate (R00772, EC 5.3.1.8). Catalysed by mannose-6-phosphate isomerase: manA (BSNT_07668), pmi (BSNT_10222).
- UDP-glucose <=> UDP-alpha-D-galactose (R00291, EC 5.1.3.2). Catalysed by UDP-glucose 4-epimerase: galE (BSNT_10555).
- D-Glucosamine 6-phosphate => D-Fructose 6-phosphate. D-Glucosamine 6-phosphate + H2O <=> D-Fructose 6-phosphate + Ammonia (R00765, EC 3.5.99.6). Catalysed by glucosamine-6-phosphate deaminase: gamA (BSNT_06543), nagB (BSNT_10131).
- UDP-N-acetyl-alpha-D-glucosamine <=> UDP-N-acetyl-D-mannosamine (R00420, EC 5.1.3.14). Catalysed by UDP-N-acetylglucosamine 2-epimerase (non-hydrolysing): BSNT_10206.
- N-Acetyl-D-glucosamine 6-phosphate => D-Glucosamine 6-phosphate. N-Acetyl-D-glucosamine 6-phosphate + H2O <=> D-Glucosamine 6-phosphate + Acetate (R02059, EC 3.5.1.25). Catalysed by N-acetylglucosamine-6-phosphate deacetylase: nagA (BSNT_10130).
- N-Acetyl-D-glucosamine => N-Acetyl-D-glucosamine 6-phosphate. Protein N(pi)-phospho-L-histidine + N-Acetyl-D-glucosamine <=> Protein histidine + N-Acetyl-D-glucosamine 6-phosphate (R05199, EC 2.7.1.193). Catalysed by sugar PTS system EIIA component: ypqE (BSNT_08617); N-acetylglucosamine PTS system EIICBA or EIICB component: nagP (BSNT_07148).
- D-Glucosamine => D-Glucosamine 6-phosphate. Protein N(pi)-phospho-L-histidine + D-Glucosamine <=> Protein histidine + D-Glucosamine 6-phosphate (R02631, EC 2.7.1.-). Catalysed by D-glucosamine PTS system EIICBA component: gamP (BSNT_06542).
- Chitosan => D-Glucosaminide. Chitosan + H2O <=> D-Glucosaminide + Chitosan (R02833, EC 3.2.1.132). Catalysed by chitosanase: csn (BSNT_09076).
- Chitobiose => N-Acetyl-D-glucosamine. Chitobiose + H2O <=> 2 N-Acetyl-D-glucosamine (R00022, EC 3.2.1.52). Catalysed by beta-N-acetylhexosaminidase: ybbD (BSNT_06471).
- N-Acetylmuramic acid 6-phosphate <=> N-Acetyl-D-glucosamine 6-phosphate. (R)-Lactate + N-Acetyl-D-glucosamine 6-phosphate <=> N-Acetylmuramic acid 6-phosphate + H2O (R08555, EC 4.2.1.126). Catalysed by N-acetylmuramic acid 6-phosphate etherase: murQ (BSNT_06475).
- N-Acetylmuramate => N-Acetylmuramic acid 6-phosphate. N-Acetylmuramate + Protein N(pi)-phospho-L-histidine <=> N-Acetylmuramic acid 6-phosphate + Protein histidine (R08559, EC 2.7.1.192). Catalysed by sugar PTS system EIIA component: ypqE.
- alpha-D-Glucose 6-phosphate <=> beta-D-Fructose 6-phosphate (R02740, EC 5.3.1.9). Catalysed by glucose-6-phosphate isomerase: pgi (BSNT_09596).
- alpha-D-Glucose 6-phosphate <=> D-Fructose 6-phosphate (R13199, EC 5.3.1.9). Catalysed by glucose-6-phosphate isomerase: pgi.
- D-Glucose 1-phosphate <=> ADP-glucose. ATP + D-Glucose 1-phosphate <=> Diphosphate + ADP-glucose (R00948, EC 2.7.7.27). Catalysed by glucose-1-phosphate adenylyltransferase: glgD (BSNT_09519), glgC (BSNT_09520).
- D-Glucose 1-phosphate <=> CDP-glucose. CTP + D-Glucose 1-phosphate <=> Diphosphate + CDP-glucose (R00956, EC 2.7.7.33). Catalysed by glucose-1-phosphate cytidylyltransferase: yfnH (BSNT_07114).
- D-Glucose 1-phosphate => dTDP-glucose. dTTP + D-Glucose 1-phosphate <=> Diphosphate + dTDP-glucose (R02328, EC 2.7.7.24). Catalysed by glucose-1-phosphate thymidylyltransferase: spsI (BSNT_10444).
- 1,4-beta-D-Xylan => D-Xylose. D-Xylose + 1,4-beta-D-Xylan <=> 1,4-beta-D-Xylan + H2O (R01433, EC 3.2.1.37). Catalysed by xylan 1,4-beta-xylosidase: xynB (BSNT_08329).
- Arabinan => L-Arabinose. Arabinan + H2O <=> Arabinan + L-Arabinose (R01762, EC 3.2.1.55). Catalysed by alpha-L-arabinofuranosidase: xsa (BSNT_09270), abfA (BSNT_09292); arabinoxylan arabinofuranohydrolase: BSNT_08402.
- D-Fructose => D-Fructose 6-phosphate. ATP + D-Fructose <=> ADP + D-Fructose 6-phosphate (R00760, EC 2.7.1.4). Catalysed by fructokinase: ydhR (BSNT_06951), ydjE (BSNT_06983).
- D-Glucose => alpha-D-Glucose 6-phosphate. Protein N(pi)-phospho-L-histidine + D-Glucose <=> Protein histidine + alpha-D-Glucose 6-phosphate (R02738, EC 2.7.1.199). Catalysed by sugar PTS system EIIA component: ypqE; glucose PTS system EIICBA or EIICB component: ptsG (BSNT_07881).

Modules complete in this genome
- UDP-Glc biosynthesis, Glc => UDP-Glc (M00549)
- UDP-Gal biosynthesis, Gal => UDP-Gal (M00554)
- UDP-GlcNAc biosynthesis, prokaryotes, Fru-6P => UDP-GlcNAc (M00909)
- UDP-MurNAc biosynthesis, Fru-6P => UDP-MurNAc (M00995)
